2-oxoisovalerate decarboxylation to isobutanoyl-CoA in Linum usitatissimum
Subsystem of Linum_usitatissimum_SEED_model (dengxiao01/model_contorl), a genome-scale metabolic model of Linum usitatissimum. It holds 4 reactions and 8 genes.
The model file names no subsystems; reactions are grouped by the subsystem or pathway that their identifiers have in BiGG, VMH, KEGG or MetaCyc, so a group may be only a fragment of its pathway.

1. 2-keto-isovalerate dehydrogenase (lipoamide) (rxn17206_d0), EC 1.2.4.4
   CO2 + BCAA-dehydrogenase-2MP-DH-lipoyl => H+ + 3-Methyl-2-oxobutanoate + BCAA-dehydrogenase-lipoyl  (stroma_0)
   Genes: Lus10033480 or Lus10020895

2. 2-keto-isovalerate dehydrogenase (lipoamide) (rxn17206_m0), EC 1.2.4.4
   CO2 + BCAA-dehydrogenase-2MP-DH-lipoyl => H+ + 3-Methyl-2-oxobutanoate + BCAA-dehydrogenase-lipoyl  (mitochondria_0)
   Genes: (Lus10033480 or Lus10020895) or (Lus10010324 or Lus10013401)

3. RXN-7719 (rxn24412_m0), EC 1.8.1.4
   NAD + BCAA-dehydrogenase-DH-lipoyl <=> NADH + H+ + BCAA-dehydrogenase-lipoyl  (mitochondria_0)
   Genes: Lus10017102 or Lus10032649 or Lus10043103 or Lus10037825

4. dihydrolipoyl transacylase m0 (rxn17464_m0), EC 2.3.1.168
   CoA + BCAA-dehydrogenase-2MP-DH-lipoyl => Isobutyryl-CoA + BCAA-dehydrogenase-DH-lipoyl  (mitochondria_0)
   Genes: unknown gene

Genes: Lus10033480, Lus10020895, Lus10010324, Lus10013401, Lus10017102, Lus10032649, Lus10043103, Lus10037825